Cardiolipin Biosynthesis CL(i-13:0/a-13:0/i-16:0/i-19:0) (SMP0055456, PW056373)

Organism: Homo sapiens
Category: Disease

Description:
Cardiolipin (CL) is an important component of the inner mitochondrial membrane where it constitutes about 20% of the total lipid composition. It is essential for the optimal function of numerous enzymes that are involved in mitochondrial energy metabolism. (Wikipedia) Cardiolipin biosynthesis occurs mainly in the mitochondria, but there also exists an alternative synthesis route for CDP-diacylglycerol that takes place in the endoplasmic reticulum. This second route may supplement this pathway. All membrane-localized enzymes are coloured dark green in the image. First, dihydroxyacetone phosphate (or glycerone phosphate) from glycolysis is used by the cytosolic enzyme glycerol-3-phosphate dehydrogenase [NAD(+)] to synthesize sn-glycerol 3-phosphate. Second, the mitochondrial outer membrane enzyme glycerol-3-phosphate acyltransferase esterifies an acyl-group to the sn-1 position of sn-glycerol 3-phosphate to form 1-acyl-sn-glycerol 3-phosphate (lysophosphatidic acid or LPA). Third, the enzyme 1-acyl-sn-glycerol-3-phosphate acyltransferase converts LPA into phosphatidic acid (PA or 1,2-diacyl-sn-glycerol 3-phosphate) by esterifying an acyl-group to the sn-2 position of the glycerol backbone. PA is then transferred to the inner mitochondrial membrane to continue cardiolipin synthesis. Fourth, magnesium-dependent phosphatidate cytidylyltransferase catalyzes the conversion of PA into CDP-diacylglycerol. Fifth, CDP-diacylglycerol--glycerol-3-phosphate 3-phosphatidyltransferase synthesizes phosphatidylglycerophosphate (PGP). Sixth, phosphatidylglycerophosphatase and protein-tyrosine phosphatase dephosphorylates PGP to form phosphatidylglycerol (PG). Last, cardiolipin synthase catalyzes the synthesis of cardiolipin by transferring a phosphatidyl group from a second CDP-diacylglycerol to PG. It requires a divalent metal cation cofactor. Newly synthesized cardiolipins undergo remodeling, a process carried out by the enzyme tafazzin. A mutated tafazzin gene disrupts this post-synthetic remodeling and causes Barth syndrome (BTHS), an X-linked human disease (PMID: 16973164). BTHS patients seem to lack acyl specificity and consequently, many potential cardiolipin species can exist (PMID: 16226238).

Steps:
1. NADH + Dihydroxyacetone phosphate + Hydrogen Ion => NAD + Glycerol 3-phosphate; catalyst: Glycerol-3-phosphate dehydrogenase [NAD(+)], cytoplasmic (GPD1)
2. Isotridecanoyl-CoA + Glycerol 3-phosphate => Coenzyme A + LPA(i-13:0/0:0); catalyst: Glycerol-3-phosphate acyltransferase 1, mitochondrial (GPAM)
3. Anteisotridecanoyl-CoA + LPA(i-13:0/0:0) => Coenzyme A + PA(i-13:0/a-13:0); catalyst: 1-acyl-sn-glycerol-3-phosphate acyltransferase epsilon (AGPAT5)
4. Cytidine triphosphate + PA(i-13:0/a-13:0) => CDP-DG(i-13:0/a-13:0) + Pyrophosphate; catalyst: Phosphatidate cytidylyltransferase 2 (CDS2); EC 2.7.7.41
5. CDP-DG(i-13:0/a-13:0) + Glycerol 3-phosphate => Cytidine monophosphate + PGP(i-13:0/a-13:0); catalyst: CDP-diacylglycerol--glycerol-3-phosphate 3-phosphatidyltransferase, mitochondrial (PGS1); EC 2.7.8.5
6. PGP(i-13:0/a-13:0) + Water => PG(i-13:0/a-13:0) + Phosphate; catalyst: Phosphatidylglycerophosphatase and protein-tyrosine phosphatase 1 (PTPMT1)
7. PG(i-13:0/a-13:0) + CDP-DG(i-16:0/i-19:0) => Cytidine monophosphate + CL(i-13:0/a-13:0/i-16:0/i-19:0); catalyst: Cardiolipin synthase (CRLS1)

Linked pathways:
Glycolysis via Dihydroxyacetone phosphate

Proteins:
Phosphatidate cytidylyltransferase 2 (CDS2, O95674); Cardiolipin synthase (CRLS1, Q9UJA2); CDP-diacylglycerol--glycerol-3-phosphate 3-phosphatidyltransferase, mitochondrial (PGS1, Q32NB8); Glycerol-3-phosphate acyltransferase 1, mitochondrial (GPAM, Q9HCL2); Glycerol-3-phosphate dehydrogenase [NAD(+)], cytoplasmic (GPD1, P21695); Phosphatidylglycerophosphatase and protein-tyrosine phosphatase 1 (PTPMT1, Q8WUK0); 1-acyl-sn-glycerol-3-phosphate acyltransferase epsilon (AGPAT5, Q9NUQ2)

Metabolites:
Anteisotridecanoyl-CoA; CDP-DG(i-13:0/a-13:0); CDP-DG(i-16:0/i-19:0); CL(i-13:0/a-13:0/i-16:0/i-19:0); Coenzyme A; Cytidine monophosphate; Cytidine triphosphate; Dihydroxyacetone phosphate; Glycerol 3-phosphate; Hydrogen Ion; Isotridecanoyl-CoA; LPA(i-13:0/0:0); NAD; NADH; PA(i-13:0/a-13:0); PG(i-13:0/a-13:0); PGP(i-13:0/a-13:0); Phosphate; Pyrophosphate; Water

References:
PMID 16678169, PMID 21173190, PMID 22409430, PMID 18238778, PMID 16460752, PMID 24549054, PMID 7772607, PMID 14702039, PMID 17974005